One subsystem of PlantCoreMetabolism v1.3.0 (cropsinsilico/ODE_FBA_Photosynthesis2021), a genome-scale metabolic model of an organism or community that the file does not name: 5 reactions and 1 gene.

1. ORNITHINE-GLU-AMINOTRANSFORASE-RXN:Ornithine--oxo-acid aminotransferase, EC 2.6.1.13
   2-KETOGLUTARATE + L-ORNITHINE <=> L GLUTAMATE GAMMA SEMIALDEHYDE + L-Glutamate  (mitochondrion)

2. SPONTPRO-RXN:NIL
   L GLUTAMATE GAMMA SEMIALDEHYDE <=> H2O + L-DELTA-PYRROLINE_5-CARBOXYLATE + H+  (mitochondrion)

3. SPONTPRO-RXN:NIL
   L-GLUTAMATE-GAMMA-SEMIALDEHYDE_c <=> L-DELTA1-PYRROLINE-5-CARBOXYLATE_c + H2O  (cytoplasm)

4. PYRROLINECARBREDUCT-RXN:Pyrroline-5-carboxylate reductase, EC 1.5.1.2
   L-DELTA1-PYRROLINE-5-CARBOXYLATE_c + NADH + H+ => NAD + L-Proline  (cytoplasm)
   Genes: Glyma.03G129100

5. PYRROLINECARBREDUCT-RXN:Pyrroline-5-carboxylate reductase, EC 1.5.1.2
   H+ + L-DELTA1-PYRROLINE-5-CARBOXYLATE_c + NADPH => L-Proline + NADP  (cytoplasm)
   Genes: Glyma.03G129100

Subsystem: prolinebiosynthesisIII